cochliobolus_maize_leaf_community (niazchebuet/mazie_CH): Nicotinate and nicotinamide metabolism (part 1 of 7)
Organism: an organism or community that the file does not name
61 reactions and 123 genes.
The model file names no subsystems; reactions are grouped by the subsystem or pathway that their identifiers have in BiGG, VMH, KEGG or MetaCyc, so a group may be only a fragment of its pathway.

1. Nicotinate phosphoribosyltransferase (r547), EC 2.4.2.11
   Nicotinate + 5-Phospho-alpha-D-ribose 1-diphosphate => Nicotinate D-ribonucleotide + Pyrophosphate  (cytosol)
   Genes: 363460
   Rhea 13393, 13394; MetaNetX MNXR101910

2. Nicotinamide-nucleotide adenylyltransferase (r548), EC 2.7.7.1
   ATP + Nicotinate D-ribonucleotide => Deamido-NAD + Pyrophosphate  (cytosol)
   Genes: 360600
   Rhea 21360, 21361; KEGG R00137, R03005; MetaNetX MNXR101978, MNXR95841

3. NAD+ phosphohydrolase (R00103[c])
   H2O + NAD => Nicotinamide D-Ribonucleotide + AMP  (cytosol)
   Genes: GRMZM2G138756 or GRMZM2G044775

4. ATP nicotinamide-nucleotide adenylyltransferase (R00137[c])
   ATP + Nicotinamide D-Ribonucleotide => Diphosphate + NAD  (cytosol)

5. Nicotinamide D-ribonucleotide phosphoribohydrolase (R01270[c])
   H2O + Nicotinamide D-Ribonucleotide => D-Ribose 5-Phosphate + Niacinamide  (cytosol)

6. Nicotinamide amidohydrolase (R01268[c])
   H2O + Niacinamide => Ammonia + Niacine  (cytosol)
   Genes: GRMZM2G128880 or GRMZM2G138624 or GRMZM2G362413 or GRMZM2G443495 or GRMZM2G023023 or GRMZM2G103825 or GRMZM2G111309 or GRMZM2G159542 or GRMZM2G117614 or GRMZM2G022192 or GRMZM2G053466 or GRMZM2G169087 or GRMZM5G819320

7. nicotinate NADP+ 6-oxidoreductase (hydroxylating) (R01720[c])
   H2O + NADP + Niacine => 6-Hydroxynicotinate + H+ + NADPH  (cytosol)

8. Nicotinate D-ribonucleotide diphosphate phosphoribosyltransferase (R01724[c])
   Niacine + 5-Phospho-Alpha-D-Ribose 1-Diphosphate => Diphosphate + Nicotinate D-Ribonucleotide  (cytosol)
   Genes: GRMZM2G046583

9. ATP nicotinamide-nucleotide adenylyltransferase (R03005[c])
   ATP + Nicotinate D-Ribonucleotide => Diphosphate + Deamido-NAD  (cytosol)
   Genes: GRMZM2G402319

10. deamido-NAD+ ammonia ligase (AMP-forming) (R00189[c])
   Deamido-NAD + ATP + Ammonia => Diphosphate + AMP + NAD  (cytosol)

11. Deamido-NAD+ L-glutamine amido-ligase (AMP-forming) (R00257[c])
   H2O + ATP + Gln + Deamido-NAD => Glt + Diphosphate + AMP + NAD  (cytosol)
   Genes: GRMZM2G049588

12. Nicotinate D-ribonucleotide phosphohydrolase (R03346[c])
   H2O + Nicotinate D-Ribonucleotide <=> Orthophosphate + Nicotinate D-Ribonucleoside  (cytosol)
   Genes: GRMZM2G102404 or GRMZM2G037379

13. ATP beta-D-ribosylnicotinate 5-phosphotransferase (R03347[c])
   ATP + Nicotinate D-Ribonucleoside => ADP + Nicotinate D-Ribonucleotide  (cytosol)
   Genes: GRMZM2G075124 or GRMZM2G178787 or GRMZM2G075124 or GRMZM2G068193 or GRMZM2G075124 or GRMZM2G158359 or GRMZM2G075124 or GRMZM2G070520 or GRMZM2G075124 or GRMZM2G013236 or GRMZM2G075124 or GRMZM2G035843 or GRMZM2G075124 or GRMZM2G138676 or GRMZM2G075124 or GRMZM2G030673 or GRMZM2G075124 or GRMZM2G300133 or GRMZM2G075124 or GRMZM2G062761 or GRMZM2G075124 or GRMZM2G081310 or GRMZM2G075124 or GRMZM2G121790 or GRMZM2G075124 or GRMZM2G109624 or GRMZM2G075124 or GRMZM2G121228 or GRMZM2G075124 or GRMZM2G173928 or GRMZM2G075124 or GRMZM2G066867 or GRMZM2G075124 or GRMZM2G422576 or GRMZM2G075124 or GRMZM2G009843 or GRMZM2G075124 or GRMZM2G144042 or GRMZM2G075124 or GRMZM2G053261 or GRMZM2G075124 or GRMZM2G147360 or GRMZM2G075124 or GRMZM2G099425 or GRMZM2G075124 or GRMZM2G051637 or GRMZM2G075124 or GRMZM2G154489 or GRMZM2G075124 or GRMZM2G032694 or GRMZM2G075124 or GRMZM2G025387 or GRMZM2G075124 or GRMZM2G054152 or GRMZM2G075124 or GRMZM2G150932 or GRMZM2G075124 or GRMZM2G062914 or GRMZM2G075124 or GRMZM2G314396 or GRMZM2G075124 or GRMZM2G035809 or GRMZM2G075124 or GRMZM2G028926 or GRMZM2G075124 or GRMZM2G340224 or GRMZM2G075124 or GRMZM2G171987 or GRMZM2G075124 or GRMZM2G133029 or GRMZM2G075124 or GRMZM2G047486 or GRMZM2G075124 or GRMZM2G350918 or GRMZM2G075124 or GRMZM2G024151 or GRMZM2G075124 or GRMZM2G180704 or GRMZM2G075124 or GRMZM2G063533 or GRMZM2G075124 or GRMZM2G155593 or GRMZM2G178787 or GRMZM2G068193 or GRMZM2G178787 or GRMZM2G158359 or GRMZM2G178787 or GRMZM2G070520 or GRMZM2G178787 or GRMZM2G013236 or GRMZM2G178787 or GRMZM2G035843 or GRMZM2G178787 or GRMZM2G138676 or GRMZM2G178787 or GRMZM2G030673 or GRMZM2G178787 or GRMZM2G300133 or GRMZM2G178787 or GRMZM2G062761 or GRMZM2G178787 or GRMZM2G081310 or GRMZM2G178787 or GRMZM2G121790 or GRMZM2G178787 or GRMZM2G109624 or GRMZM2G178787 or GRMZM2G121228 or GRMZM2G178787 or GRMZM2G173928 or GRMZM2G178787 or GRMZM2G066867 or GRMZM2G178787 or GRMZM2G422576 or GRMZM2G178787 or GRMZM2G009843 or GRMZM2G178787 or GRMZM2G144042 or GRMZM2G178787 or GRMZM2G053261 or GRMZM2G178787 or GRMZM2G147360 or GRMZM2G178787 or GRMZM2G099425 or GRMZM2G178787 or GRMZM2G051637 or GRMZM2G178787 or GRMZM2G154489 or GRMZM2G178787 or GRMZM2G032694 or GRMZM2G178787 or GRMZM2G025387 or GRMZM2G178787 or GRMZM2G054152 or GRMZM2G178787 or GRMZM2G150932 or GRMZM2G178787 or GRMZM2G062914 or GRMZM2G178787 or GRMZM2G314396 or GRMZM2G178787 or GRMZM2G035809 or GRMZM2G178787 or GRMZM2G028926 or GRMZM2G178787 or GRMZM2G340224 or GRMZM2G178787 or GRMZM2G171987 or GRMZM2G178787 or GRMZM2G133029 or GRMZM2G178787 or GRMZM2G047486 or GRMZM2G178787 or GRMZM2G350918 or GRMZM2G178787 or GRMZM2G024151 or GRMZM2G178787 or GRMZM2G180704 or GRMZM2G178787 or GRMZM2G063533 or GRMZM2G178787 or GRMZM2G155593 or GRMZM2G068193 or GRMZM2G158359 or GRMZM2G068193 or GRMZM2G070520 or GRMZM2G068193 or GRMZM2G013236 or GRMZM2G068193 or GRMZM2G035843 or GRMZM2G068193 or GRMZM2G138676 or GRMZM2G068193 or GRMZM2G030673 or GRMZM2G068193 or GRMZM2G300133 or GRMZM2G068193 or GRMZM2G062761 or GRMZM2G068193 or GRMZM2G081310 or GRMZM2G068193 or GRMZM2G121790 or GRMZM2G068193 or GRMZM2G109624 or GRMZM2G068193 or GRMZM2G121228 or GRMZM2G068193 or GRMZM2G173928 or GRMZM2G068193 or GRMZM2G066867 or GRMZM2G068193 or GRMZM2G422576 or GRMZM2G068193 or GRMZM2G009843 or GRMZM2G068193 or GRMZM2G144042 or GRMZM2G068193 or GRMZM2G053261 or GRMZM2G068193 or GRMZM2G147360 or GRMZM2G068193 or GRMZM2G099425 or GRMZM2G068193 or GRMZM2G051637 or GRMZM2G068193 or GRMZM2G154489 or GRMZM2G068193 or GRMZM2G032694 or GRMZM2G068193 or GRMZM2G025387 or GRMZM2G068193 or GRMZM2G054152 or GRMZM2G068193 or GRMZM2G150932 or GRMZM2G068193 or GRMZM2G062914 or GRMZM2G068193 or GRMZM2G314396 or GRMZM2G068193 or GRMZM2G035809 or GRMZM2G068193 or GRMZM2G028926 or GRMZM2G068193 or GRMZM2G340224 or GRMZM2G068193 or GRMZM2G171987 or GRMZM2G068193 or GRMZM2G133029 or GRMZM2G068193 or GRMZM2G047486 or GRMZM2G068193 or GRMZM2G350918 or GRMZM2G068193 or GRMZM2G024151 or GRMZM2G068193 or GRMZM2G180704 or GRMZM2G068193 or GRMZM2G063533 or GRMZM2G068193 or GRMZM2G155593 or GRMZM2G158359 or GRMZM2G070520 or GRMZM2G158359 or GRMZM2G013236 or GRMZM2G158359 or GRMZM2G035843 or GRMZM2G158359 or GRMZM2G138676 or GRMZM2G158359 or GRMZM2G030673 or GRMZM2G158359 or GRMZM2G300133 or GRMZM2G158359 or GRMZM2G062761 or GRMZM2G158359 or GRMZM2G081310 or GRMZM2G158359 or GRMZM2G121790 or GRMZM2G158359 or GRMZM2G109624 or GRMZM2G158359 or GRMZM2G121228 or GRMZM2G158359 or GRMZM2G173928 or GRMZM2G158359 or GRMZM2G066867 or GRMZM2G158359 or GRMZM2G422576 or GRMZM2G158359 or GRMZM2G009843 or GRMZM2G158359 or GRMZM2G144042 or GRMZM2G158359 or GRMZM2G053261 or GRMZM2G158359 or GRMZM2G147360 or GRMZM2G158359 or GRMZM2G099425 or GRMZM2G158359 or GRMZM2G051637 or GRMZM2G158359 or GRMZM2G154489 or GRMZM2G158359 or GRMZM2G032694 or GRMZM2G158359 or GRMZM2G025387 or GRMZM2G158359 or GRMZM2G054152 or GRMZM2G158359 or GRMZM2G150932 or GRMZM2G158359 or GRMZM2G062914 or GRMZM2G158359 or GRMZM2G314396 or GRMZM2G158359 or GRMZM2G035809 or GRMZM2G158359 or GRMZM2G028926 or GRMZM2G158359 or GRMZM2G340224 or GRMZM2G158359 or GRMZM2G171987 or GRMZM2G158359 or GRMZM2G133029 or GRMZM2G158359 or GRMZM2G047486 or GRMZM2G158359 or GRMZM2G350918 or GRMZM2G158359 or GRMZM2G024151 or GRMZM2G158359 or GRMZM2G180704 or GRMZM2G158359 or GRMZM2G063533 or GRMZM2G158359 or GRMZM2G155593 or GRMZM2G070520 or GRMZM2G013236 or GRMZM2G070520 or GRMZM2G035843 or GRMZM2G070520 or GRMZM2G138676 or GRMZM2G070520 or GRMZM2G030673 or GRMZM2G070520 or GRMZM2G300133 or GRMZM2G070520 or GRMZM2G062761 or GRMZM2G070520 or GRMZM2G081310 or GRMZM2G070520 or GRMZM2G121790 or GRMZM2G070520 or GRMZM2G109624 or GRMZM2G070520 or GRMZM2G121228 or GRMZM2G070520 or GRMZM2G173928 or GRMZM2G070520 or GRMZM2G066867 or GRMZM2G070520 or GRMZM2G422576 or GRMZM2G070520 or GRMZM2G009843 or GRMZM2G070520 or GRMZM2G144042 or GRMZM2G070520 or GRMZM2G053261 or GRMZM2G070520 or GRMZM2G147360 or GRMZM2G070520 or GRMZM2G099425 or GRMZM2G070520 or GRMZM2G051637 or GRMZM2G070520 or GRMZM2G154489 or GRMZM2G070520 or GRMZM2G032694 or GRMZM2G070520 or GRMZM2G025387 or GRMZM2G070520 or GRMZM2G054152 or GRMZM2G070520 or GRMZM2G150932 or GRMZM2G070520 or GRMZM2G062914 or GRMZM2G070520 or GRMZM2G314396 or GRMZM2G070520 or GRMZM2G035809 or GRMZM2G070520 or GRMZM2G028926 or GRMZM2G070520 or GRMZM2G340224 or GRMZM2G070520 or GRMZM2G171987 or GRMZM2G070520 or GRMZM2G133029 or GRMZM2G070520 or GRMZM2G047486 or GRMZM2G070520 or GRMZM2G350918 or GRMZM2G070520 or GRMZM2G024151 or GRMZM2G070520 or GRMZM2G180704 or GRMZM2G070520 or GRMZM2G063533 or GRMZM2G070520 or GRMZM2G155593 or GRMZM2G013236 or GRMZM2G035843 or GRMZM2G013236 or GRMZM2G138676 or GRMZM2G013236 or GRMZM2G030673 or GRMZM2G013236 or GRMZM2G300133 or GRMZM2G013236 or GRMZM2G062761 or GRMZM2G013236 or GRMZM2G081310 or GRMZM2G013236 or GRMZM2G121790 or GRMZM2G013236 or GRMZM2G109624 or GRMZM2G013236 or GRMZM2G121228 or GRMZM2G013236 or GRMZM2G173928 or GRMZM2G013236 or GRMZM2G066867 or GRMZM2G013236 or GRMZM2G422576 or GRMZM2G013236 or GRMZM2G009843 or GRMZM2G013236 or GRMZM2G144042 or GRMZM2G013236 or GRMZM2G053261 or GRMZM2G013236 or GRMZM2G147360 or GRMZM2G013236 or GRMZM2G099425 or GRMZM2G013236 or GRMZM2G051637 or GRMZM2G013236 or GRMZM2G154489 or GRMZM2G013236 or GRMZM2G032694 or GRMZM2G013236 or GRMZM2G025387 or GRMZM2G013236 or GRMZM2G054152 or GRMZM2G013236 or GRMZM2G150932 or GRMZM2G013236 or GRMZM2G062914 or GRMZM2G013236 or GRMZM2G314396 or GRMZM2G013236 or GRMZM2G035809 or GRMZM2G013236 or GRMZM2G028926 or GRMZM2G013236 or GRMZM2G340224 or GRMZM2G013236 or GRMZM2G171987 or GRMZM2G013236 or GRMZM2G133029 or GRMZM2G013236 or GRMZM2G047486 or GRMZM2G013236 or GRMZM2G350918 or GRMZM2G013236 or GRMZM2G024151 or GRMZM2G013236 or GRMZM2G180704 or GRMZM2G013236 or GRMZM2G063533 or GRMZM2G013236 or GRMZM2G155593 or GRMZM2G035843 or GRMZM2G138676 or GRMZM2G035843 or GRMZM2G030673 or GRMZM2G035843 or GRMZM2G300133 or GRMZM2G035843 or GRMZM2G062761 or GRMZM2G035843 or GRMZM2G081310 or GRMZM2G035843 or GRMZM2G121790 or GRMZM2G035843 or GRMZM2G109624 or GRMZM2G035843 or GRMZM2G121228 or GRMZM2G035843 or GRMZM2G173928 or GRMZM2G035843 or GRMZM2G066867 or GRMZM2G035843 or GRMZM2G422576 or GRMZM2G035843 or GRMZM2G009843 or GRMZM2G035843 or GRMZM2G144042 or GRMZM2G035843 or GRMZM2G053261 or GRMZM2G035843 or GRMZM2G147360 or GRMZM2G035843 or GRMZM2G099425 or GRMZM2G035843 or GRMZM2G051637 or GRMZM2G035843 or GRMZM2G154489 or GRMZM2G035843 or GRMZM2G032694 or GRMZM2G035843 or GRMZM2G025387 or GRMZM2G035843 or GRMZM2G054152 or GRMZM2G035843 or GRMZM2G150932 or GRMZM2G035843 or GRMZM2G062914 or GRMZM2G035843 or GRMZM2G314396 or GRMZM2G035843 or GRMZM2G035809 or GRMZM2G035843 or GRMZM2G028926 or GRMZM2G035843 or GRMZM2G340224 or GRMZM2G035843 or GRMZM2G171987 or GRMZM2G035843 or GRMZM2G133029 or GRMZM2G035843 or GRMZM2G047486 or GRMZM2G035843 or GRMZM2G350918 or GRMZM2G035843 or GRMZM2G024151 or GRMZM2G035843 or GRMZM2G180704 or GRMZM2G035843 or GRMZM2G063533 or GRMZM2G035843 or GRMZM2G155593 or GRMZM2G138676 or GRMZM2G030673 or GRMZM2G138676 or GRMZM2G300133 or GRMZM2G138676 or GRMZM2G062761 or GRMZM2G138676 or GRMZM2G081310 or GRMZM2G138676 or GRMZM2G121790 or GRMZM2G138676 or GRMZM2G109624 or GRMZM2G138676 or GRMZM2G121228 or GRMZM2G138676 or GRMZM2G173928 or GRMZM2G138676 or GRMZM2G066867 or GRMZM2G138676 or GRMZM2G422576 or GRMZM2G138676 or GRMZM2G009843 or GRMZM2G138676 or GRMZM2G144042 or GRMZM2G138676 or GRMZM2G053261 or GRMZM2G138676 or GRMZM2G147360 or GRMZM2G138676 or GRMZM2G099425 or GRMZM2G138676 or GRMZM2G051637 or GRMZM2G138676 or GRMZM2G154489 or GRMZM2G138676 or GRMZM2G032694 or GRMZM2G138676 or GRMZM2G025387 or GRMZM2G138676 or GRMZM2G054152 or GRMZM2G138676 or GRMZM2G150932 or GRMZM2G138676 or GRMZM2G062914 or GRMZM2G138676 or GRMZM2G314396 or GRMZM2G138676 or GRMZM2G035809 or GRMZM2G138676 or GRMZM2G028926 or GRMZM2G138676 or GRMZM2G340224 or GRMZM2G138676 or GRMZM2G171987 or GRMZM2G138676 or GRMZM2G133029 or GRMZM2G138676 or GRMZM2G047486 or GRMZM2G138676 or GRMZM2G350918 or GRMZM2G138676 or GRMZM2G024151 or GRMZM2G138676 or GRMZM2G180704 or GRMZM2G138676 or GRMZM2G063533 or GRMZM2G138676 or GRMZM2G155593 or GRMZM2G030673 or GRMZM2G300133 or GRMZM2G030673 or GRMZM2G062761 or GRMZM2G030673 or GRMZM2G081310 or GRMZM2G030673 or GRMZM2G121790 or GRMZM2G030673 or GRMZM2G109624 or GRMZM2G030673 or GRMZM2G121228 or GRMZM2G030673 or GRMZM2G173928 or GRMZM2G030673 or GRMZM2G066867 or GRMZM2G030673 or GRMZM2G422576 or GRMZM2G030673 or GRMZM2G009843 or GRMZM2G030673 or GRMZM2G144042 or GRMZM2G030673 or GRMZM2G053261 or GRMZM2G030673 or GRMZM2G147360 or GRMZM2G030673 or GRMZM2G099425 or GRMZM2G030673 or GRMZM2G051637 or GRMZM2G030673 or GRMZM2G154489 or GRMZM2G030673 or GRMZM2G032694 or GRMZM2G030673 or GRMZM2G025387 or GRMZM2G030673 or GRMZM2G054152 or GRMZM2G030673 or GRMZM2G150932 or GRMZM2G030673 or GRMZM2G062914 or GRMZM2G030673 or GRMZM2G314396 or GRMZM2G030673 or GRMZM2G035809 or GRMZM2G030673 or GRMZM2G028926 or GRMZM2G030673 or GRMZM2G340224 or GRMZM2G030673 or GRMZM2G171987 or GRMZM2G030673 or GRMZM2G133029 or GRMZM2G030673 or GRMZM2G047486 or GRMZM2G030673 or GRMZM2G350918 or GRMZM2G030673 or GRMZM2G024151 or GRMZM2G030673 or GRMZM2G180704 or GRMZM2G030673 or GRMZM2G063533 or GRMZM2G030673 or GRMZM2G155593 or GRMZM2G300133 or GRMZM2G062761 or GRMZM2G300133 or GRMZM2G081310 or GRMZM2G300133 or GRMZM2G121790 or GRMZM2G300133 or GRMZM2G109624 or GRMZM2G300133 or GRMZM2G121228 or GRMZM2G300133 or GRMZM2G173928 or GRMZM2G300133 or GRMZM2G066867 or GRMZM2G300133 or GRMZM2G422576 or GRMZM2G300133 or GRMZM2G009843 or GRMZM2G300133 or GRMZM2G144042 or GRMZM2G300133 or GRMZM2G053261 or GRMZM2G300133 or GRMZM2G147360 or GRMZM2G300133 or GRMZM2G099425 or GRMZM2G300133 or GRMZM2G051637 or GRMZM2G300133 or GRMZM2G154489 or GRMZM2G300133 or GRMZM2G032694 or GRMZM2G300133 or GRMZM2G025387 or GRMZM2G300133 or GRMZM2G054152 or GRMZM2G300133 or GRMZM2G150932 or GRMZM2G300133 or GRMZM2G062914 or GRMZM2G300133 or GRMZM2G314396 or GRMZM2G300133 or GRMZM2G035809 or GRMZM2G300133 or GRMZM2G028926 or GRMZM2G300133 or GRMZM2G340224 or GRMZM2G300133 or GRMZM2G171987 or GRMZM2G300133 or GRMZM2G133029 or GRMZM2G300133 or GRMZM2G047486 or GRMZM2G300133 or GRMZM2G350918 or GRMZM2G300133 or GRMZM2G024151 or GRMZM2G300133 or GRMZM2G180704 or GRMZM2G300133 or GRMZM2G063533 or GRMZM2G300133 or GRMZM2G155593 or GRMZM2G062761 or GRMZM2G081310 or GRMZM2G062761 or GRMZM2G121790 or GRMZM2G062761 or GRMZM2G109624 or GRMZM2G062761 or GRMZM2G121228 or GRMZM2G062761 or GRMZM2G173928 or GRMZM2G062761 or GRMZM2G066867 or GRMZM2G062761 or GRMZM2G422576 or GRMZM2G062761 or GRMZM2G009843 or GRMZM2G062761 or GRMZM2G144042 or GRMZM2G062761 or GRMZM2G053261 or GRMZM2G062761 or GRMZM2G147360 or GRMZM2G062761 or GRMZM2G099425 or GRMZM2G062761 or GRMZM2G051637 or GRMZM2G062761 or GRMZM2G154489 or GRMZM2G062761 or GRMZM2G032694 or GRMZM2G062761 or GRMZM2G025387 or GRMZM2G062761 or GRMZM2G054152 or GRMZM2G062761 or GRMZM2G150932 or GRMZM2G062761 or GRMZM2G062914 or GRMZM2G062761 or GRMZM2G314396 or GRMZM2G062761 or GRMZM2G035809 or GRMZM2G062761 or GRMZM2G028926 or GRMZM2G062761 or GRMZM2G340224 or GRMZM2G062761 or GRMZM2G171987 or GRMZM2G062761 or GRMZM2G133029 or GRMZM2G062761 or GRMZM2G047486 or GRMZM2G062761 or GRMZM2G350918 or GRMZM2G062761 or GRMZM2G024151 or GRMZM2G062761 or GRMZM2G180704 or GRMZM2G062761 or GRMZM2G063533 or GRMZM2G062761 or GRMZM2G155593 or GRMZM2G081310 or GRMZM2G121790 or GRMZM2G081310 or GRMZM2G109624 or GRMZM2G081310 or GRMZM2G121228 or GRMZM2G081310 or GRMZM2G173928 or GRMZM2G081310 or GRMZM2G066867 or GRMZM2G081310 or GRMZM2G422576 or GRMZM2G081310 or GRMZM2G009843 or GRMZM2G081310 or GRMZM2G144042 or GRMZM2G081310 or GRMZM2G053261 or GRMZM2G081310 or GRMZM2G147360 or GRMZM2G081310 or GRMZM2G099425 or GRMZM2G081310 or GRMZM2G051637 or GRMZM2G081310 or GRMZM2G154489 or GRMZM2G081310 or GRMZM2G032694 or GRMZM2G081310 or GRMZM2G025387 or GRMZM2G081310 or GRMZM2G054152 or GRMZM2G081310 or GRMZM2G150932 or GRMZM2G081310 or GRMZM2G062914 or GRMZM2G081310 or GRMZM2G314396 or GRMZM2G081310 or GRMZM2G035809 or GRMZM2G081310 or GRMZM2G028926 or GRMZM2G081310 or GRMZM2G340224 or GRMZM2G081310 or GRMZM2G171987 or GRMZM2G081310 or GRMZM2G133029 or GRMZM2G081310 or GRMZM2G047486 or GRMZM2G081310 or GRMZM2G350918 or GRMZM2G081310 or GRMZM2G024151 or GRMZM2G081310 or GRMZM2G180704 or GRMZM2G081310 or GRMZM2G063533 or GRMZM2G081310 or GRMZM2G155593 or GRMZM2G121790 or GRMZM2G109624 or GRMZM2G121790 or GRMZM2G121228 or GRMZM2G121790 or GRMZM2G173928 or GRMZM2G121790 or GRMZM2G066867 or GRMZM2G121790 or GRMZM2G422576 or GRMZM2G121790 or GRMZM2G009843 or GRMZM2G121790 or GRMZM2G144042 or GRMZM2G121790 or GRMZM2G053261 or GRMZM2G121790 or GRMZM2G147360 or GRMZM2G121790 or GRMZM2G099425 or GRMZM2G121790 or GRMZM2G051637 or GRMZM2G121790 or GRMZM2G154489 or GRMZM2G121790 or GRMZM2G032694 or GRMZM2G121790 or GRMZM2G025387 or GRMZM2G121790 or GRMZM2G054152 or GRMZM2G121790 or GRMZM2G150932 or GRMZM2G121790 or GRMZM2G062914 or GRMZM2G121790 or GRMZM2G314396 or GRMZM2G121790 or GRMZM2G035809 or GRMZM2G121790 or GRMZM2G028926 or GRMZM2G121790 or GRMZM2G340224 or GRMZM2G121790 or GRMZM2G171987 or GRMZM2G121790 or GRMZM2G133029 or GRMZM2G121790 or GRMZM2G047486 or GRMZM2G121790 or GRMZM2G350918 or GRMZM2G121790 or GRMZM2G024151 or GRMZM2G121790 or GRMZM2G180704 or GRMZM2G121790 or GRMZM2G063533 or GRMZM2G121790 or GRMZM2G155593 or GRMZM2G109624 or GRMZM2G121228 or GRMZM2G109624 or GRMZM2G173928 or GRMZM2G109624 or GRMZM2G066867 or GRMZM2G109624 or GRMZM2G422576 or GRMZM2G109624 or GRMZM2G009843 or GRMZM2G109624 or GRMZM2G144042 or GRMZM2G109624 or GRMZM2G053261 or GRMZM2G109624 or GRMZM2G147360 or GRMZM2G109624 or GRMZM2G099425 or GRMZM2G109624 or GRMZM2G051637 or GRMZM2G109624 or GRMZM2G154489 or GRMZM2G109624 or GRMZM2G032694 or GRMZM2G109624 or GRMZM2G025387 or GRMZM2G109624 or GRMZM2G054152 or GRMZM2G109624 or GRMZM2G150932 or GRMZM2G109624 or GRMZM2G062914 or GRMZM2G109624 or GRMZM2G314396 or GRMZM2G109624 or GRMZM2G035809 or GRMZM2G109624 or GRMZM2G028926 or GRMZM2G109624 or GRMZM2G340224 or GRMZM2G109624 or GRMZM2G171987 or GRMZM2G109624 or GRMZM2G133029 or GRMZM2G109624 or GRMZM2G047486 or GRMZM2G109624 or GRMZM2G350918 or GRMZM2G109624 or GRMZM2G024151 or GRMZM2G109624 or GRMZM2G180704 or GRMZM2G109624 or GRMZM2G063533 or GRMZM2G109624 or GRMZM2G155593 or GRMZM2G121228 or GRMZM2G173928 or GRMZM2G121228 or GRMZM2G066867 or GRMZM2G121228 or GRMZM2G422576 or GRMZM2G121228 or GRMZM2G009843 or GRMZM2G121228 or GRMZM2G144042 or GRMZM2G121228 or GRMZM2G053261 or GRMZM2G121228 or GRMZM2G147360 or GRMZM2G121228 or GRMZM2G099425 or GRMZM2G121228 or GRMZM2G051637 or GRMZM2G121228 or GRMZM2G154489 or GRMZM2G121228 or GRMZM2G032694 or GRMZM2G121228 or GRMZM2G025387 or GRMZM2G121228 or GRMZM2G054152 or GRMZM2G121228 or GRMZM2G150932 or GRMZM2G121228 or GRMZM2G062914 or GRMZM2G121228 or GRMZM2G314396 or GRMZM2G121228 or GRMZM2G035809 or GRMZM2G121228 or GRMZM2G028926 or GRMZM2G121228 or GRMZM2G340224 or GRMZM2G121228 or GRMZM2G171987 or GRMZM2G121228 or GRMZM2G133029 or GRMZM2G121228 or GRMZM2G047486 or GRMZM2G121228 or GRMZM2G350918 or GRMZM2G121228 or GRMZM2G024151 or GRMZM2G121228 or GRMZM2G180704 or GRMZM2G121228 or GRMZM2G063533 or GRMZM2G121228 or GRMZM2G155593 or GRMZM2G173928 or GRMZM2G066867 or GRMZM2G173928 or GRMZM2G422576 or GRMZM2G173928 or GRMZM2G009843 or GRMZM2G173928 or GRMZM2G144042 or GRMZM2G173928 or GRMZM2G053261 or GRMZM2G173928 or GRMZM2G147360 or GRMZM2G173928 or GRMZM2G099425 or GRMZM2G173928 or GRMZM2G051637 or GRMZM2G173928 or GRMZM2G154489 or GRMZM2G173928 or GRMZM2G032694 or GRMZM2G173928 or GRMZM2G025387 or GRMZM2G173928 or GRMZM2G054152 or GRMZM2G173928 or GRMZM2G150932 or GRMZM2G173928 or GRMZM2G062914 or GRMZM2G173928 or GRMZM2G314396 or GRMZM2G173928 or GRMZM2G035809 or GRMZM2G173928 or GRMZM2G028926 or GRMZM2G173928 or GRMZM2G340224 or GRMZM2G173928 or GRMZM2G171987 or GRMZM2G173928 or GRMZM2G133029 or GRMZM2G173928 or GRMZM2G047486 or GRMZM2G173928 or GRMZM2G350918 or GRMZM2G173928 or GRMZM2G024151 or GRMZM2G173928 or GRMZM2G180704 or GRMZM2G173928 or GRMZM2G063533 or GRMZM2G173928 or GRMZM2G155593 or GRMZM2G066867 or GRMZM2G422576 or GRMZM2G066867 or GRMZM2G009843 or GRMZM2G066867 or GRMZM2G144042 or GRMZM2G066867 or GRMZM2G053261 or GRMZM2G066867 or GRMZM2G147360 or GRMZM2G066867 or GRMZM2G099425 or GRMZM2G066867 or GRMZM2G051637 or GRMZM2G066867 or GRMZM2G154489 or GRMZM2G066867 or GRMZM2G032694 or GRMZM2G066867 or GRMZM2G025387 or GRMZM2G066867 or GRMZM2G054152 or GRMZM2G066867 or GRMZM2G150932 or GRMZM2G066867 or GRMZM2G062914 or GRMZM2G066867 or GRMZM2G314396 or GRMZM2G066867 or GRMZM2G035809 or GRMZM2G066867 or GRMZM2G028926 or GRMZM2G066867 or GRMZM2G340224 or GRMZM2G066867 or GRMZM2G171987 or GRMZM2G066867 or GRMZM2G133029 or GRMZM2G066867 or GRMZM2G047486 or GRMZM2G066867 or GRMZM2G350918 or GRMZM2G066867 or GRMZM2G024151 or GRMZM2G066867 or GRMZM2G180704 or GRMZM2G066867 or GRMZM2G063533 or GRMZM2G066867 or GRMZM2G155593 or GRMZM2G422576 or GRMZM2G009843 or GRMZM2G422576 or GRMZM2G144042 or GRMZM2G422576 or GRMZM2G053261 or GRMZM2G422576 or GRMZM2G147360 or GRMZM2G422576 or GRMZM2G099425 or GRMZM2G422576 or GRMZM2G051637 or GRMZM2G422576 or GRMZM2G154489 or GRMZM2G422576 or GRMZM2G032694 or GRMZM2G422576 or GRMZM2G025387 or GRMZM2G422576 or GRMZM2G054152 or GRMZM2G422576 or GRMZM2G150932 or GRMZM2G422576 or GRMZM2G062914 or GRMZM2G422576 or GRMZM2G314396 or GRMZM2G422576 or GRMZM2G035809 or GRMZM2G422576 or GRMZM2G028926 or GRMZM2G422576 or GRMZM2G340224 or GRMZM2G422576 or GRMZM2G171987 or GRMZM2G422576 or GRMZM2G133029 or GRMZM2G422576 or GRMZM2G047486 or GRMZM2G422576 or GRMZM2G350918 or GRMZM2G422576 or GRMZM2G024151 or GRMZM2G422576 or GRMZM2G180704 or GRMZM2G422576 or GRMZM2G063533 or GRMZM2G422576 or GRMZM2G155593 or GRMZM2G009843 or GRMZM2G144042 or GRMZM2G009843 or GRMZM2G053261 or GRMZM2G009843 or GRMZM2G147360 or GRMZM2G009843 or GRMZM2G099425 or GRMZM2G009843 or GRMZM2G051637 or GRMZM2G009843 or GRMZM2G154489 or GRMZM2G009843 or GRMZM2G032694 or GRMZM2G009843 or GRMZM2G025387 or GRMZM2G009843 or GRMZM2G054152 or GRMZM2G009843 or GRMZM2G150932 or GRMZM2G009843 or GRMZM2G062914 or GRMZM2G009843 or GRMZM2G314396 or GRMZM2G009843 or GRMZM2G035809 or GRMZM2G009843 or GRMZM2G028926 or GRMZM2G009843 or GRMZM2G340224 or GRMZM2G009843 or GRMZM2G171987 or GRMZM2G009843 or GRMZM2G133029 or GRMZM2G009843 or GRMZM2G047486 or GRMZM2G009843 or GRMZM2G350918 or GRMZM2G009843 or GRMZM2G024151 or GRMZM2G009843 or GRMZM2G180704 or GRMZM2G009843 or GRMZM2G063533 or GRMZM2G009843 or GRMZM2G155593 or GRMZM2G144042 or GRMZM2G053261 or GRMZM2G144042 or GRMZM2G147360 or GRMZM2G144042 or GRMZM2G099425 or GRMZM2G144042 or GRMZM2G051637 or GRMZM2G144042 or GRMZM2G154489 or GRMZM2G144042 or GRMZM2G032694 or GRMZM2G144042 or GRMZM2G025387 or GRMZM2G144042 or GRMZM2G054152 or GRMZM2G144042 or GRMZM2G150932 or GRMZM2G144042 or GRMZM2G062914 or GRMZM2G144042 or GRMZM2G314396 or GRMZM2G144042 or GRMZM2G035809 or GRMZM2G144042 or GRMZM2G028926 or GRMZM2G144042 or GRMZM2G340224 or GRMZM2G144042 or GRMZM2G171987 or GRMZM2G144042 or GRMZM2G133029 or GRMZM2G144042 or GRMZM2G047486 or GRMZM2G144042 or GRMZM2G350918 or GRMZM2G144042 or GRMZM2G024151 or GRMZM2G144042 or GRMZM2G180704 or GRMZM2G144042 or GRMZM2G063533 or GRMZM2G144042 or GRMZM2G155593 or GRMZM2G053261 or GRMZM2G147360 or GRMZM2G053261 or GRMZM2G099425 or GRMZM2G053261 or GRMZM2G051637 or GRMZM2G053261 or GRMZM2G154489 or GRMZM2G053261 or GRMZM2G032694 or GRMZM2G053261 or GRMZM2G025387 or GRMZM2G053261 or GRMZM2G054152 or GRMZM2G053261 or GRMZM2G150932 or GRMZM2G053261 or GRMZM2G062914 or GRMZM2G053261 or GRMZM2G314396 or GRMZM2G053261 or GRMZM2G035809 or GRMZM2G053261 or GRMZM2G028926 or GRMZM2G053261 or GRMZM2G340224 or GRMZM2G053261 or GRMZM2G171987 or GRMZM2G053261 or GRMZM2G133029 or GRMZM2G053261 or GRMZM2G047486 or GRMZM2G053261 or GRMZM2G350918 or GRMZM2G053261 or GRMZM2G024151 or GRMZM2G053261 or GRMZM2G180704 or GRMZM2G053261 or GRMZM2G063533 or GRMZM2G053261 or GRMZM2G155593 or GRMZM2G147360 or GRMZM2G099425 or GRMZM2G147360 or GRMZM2G051637 or GRMZM2G147360 or GRMZM2G154489 or GRMZM2G147360 or GRMZM2G032694 or GRMZM2G147360 or GRMZM2G025387 or GRMZM2G147360 or GRMZM2G054152 or GRMZM2G147360 or GRMZM2G150932 or GRMZM2G147360 or GRMZM2G062914 or GRMZM2G147360 or GRMZM2G314396 or GRMZM2G147360 or GRMZM2G035809 or GRMZM2G147360 or GRMZM2G028926 or GRMZM2G147360 or GRMZM2G340224 or GRMZM2G147360 or GRMZM2G171987 or GRMZM2G147360 or GRMZM2G133029 or GRMZM2G147360 or GRMZM2G047486 or GRMZM2G147360 or GRMZM2G350918 or GRMZM2G147360 or GRMZM2G024151 or GRMZM2G147360 or GRMZM2G180704 or GRMZM2G147360 or GRMZM2G063533 or GRMZM2G147360 or GRMZM2G155593 or GRMZM2G099425 or GRMZM2G051637 or GRMZM2G099425 or GRMZM2G154489 or GRMZM2G099425 or GRMZM2G032694 or GRMZM2G099425 or GRMZM2G025387 or GRMZM2G099425 or GRMZM2G054152 or GRMZM2G099425 or GRMZM2G150932 or GRMZM2G099425 or GRMZM2G062914 or GRMZM2G099425 or GRMZM2G314396 or GRMZM2G099425 or GRMZM2G035809 or GRMZM2G099425 or GRMZM2G028926 or GRMZM2G099425 or GRMZM2G340224 or GRMZM2G099425 or GRMZM2G171987 or GRMZM2G099425 or GRMZM2G133029 or GRMZM2G099425 or GRMZM2G047486 or GRMZM2G099425 or GRMZM2G350918 or GRMZM2G099425 or GRMZM2G024151 or GRMZM2G099425 or GRMZM2G180704 or GRMZM2G099425 or GRMZM2G063533 or GRMZM2G099425 or GRMZM2G155593 or GRMZM2G051637 or GRMZM2G154489 or GRMZM2G051637 or GRMZM2G032694 or GRMZM2G051637 or GRMZM2G025387 or GRMZM2G051637 or GRMZM2G054152 or GRMZM2G051637 or GRMZM2G150932 or GRMZM2G051637 or GRMZM2G062914 or GRMZM2G051637 or GRMZM2G314396 or GRMZM2G051637 or GRMZM2G035809 or GRMZM2G051637 or GRMZM2G028926 or GRMZM2G051637 or GRMZM2G340224 or GRMZM2G051637 or GRMZM2G171987 or GRMZM2G051637 or GRMZM2G133029 or GRMZM2G051637 or GRMZM2G047486 or GRMZM2G051637 or GRMZM2G350918 or GRMZM2G051637 or GRMZM2G024151 or GRMZM2G051637 or GRMZM2G180704 or GRMZM2G051637 or GRMZM2G063533 or GRMZM2G051637 or GRMZM2G155593 or GRMZM2G154489 or GRMZM2G032694 or GRMZM2G154489 or GRMZM2G025387 or GRMZM2G154489 or GRMZM2G054152 or GRMZM2G154489 or GRMZM2G150932 or GRMZM2G154489 or GRMZM2G062914 or GRMZM2G154489 or GRMZM2G314396 or GRMZM2G154489 or GRMZM2G035809 or GRMZM2G154489 or GRMZM2G028926 or GRMZM2G154489 or GRMZM2G340224 or GRMZM2G154489 or GRMZM2G171987 or GRMZM2G154489 or GRMZM2G133029 or GRMZM2G154489 or GRMZM2G047486 or GRMZM2G154489 or GRMZM2G350918 or GRMZM2G154489 or GRMZM2G024151 or GRMZM2G154489 or GRMZM2G180704 or GRMZM2G154489 or GRMZM2G063533 or GRMZM2G154489 or GRMZM2G155593 or GRMZM2G032694 or GRMZM2G025387 or GRMZM2G032694 or GRMZM2G054152 or GRMZM2G032694 or GRMZM2G150932 or GRMZM2G032694 or GRMZM2G062914 or GRMZM2G032694 or GRMZM2G314396 or GRMZM2G032694 or GRMZM2G035809 or GRMZM2G032694 or GRMZM2G028926 or GRMZM2G032694 or GRMZM2G340224 or GRMZM2G032694 or GRMZM2G171987 or GRMZM2G032694 or GRMZM2G133029 or GRMZM2G032694 or GRMZM2G047486 or GRMZM2G032694 or GRMZM2G350918 or GRMZM2G032694 or GRMZM2G024151 or GRMZM2G032694 or GRMZM2G180704 or GRMZM2G032694 or GRMZM2G063533 or GRMZM2G032694 or GRMZM2G155593 or GRMZM2G025387 or GRMZM2G054152 or GRMZM2G025387 or GRMZM2G150932 or GRMZM2G025387 or GRMZM2G062914 or GRMZM2G025387 or GRMZM2G314396 or GRMZM2G025387 or GRMZM2G035809 or GRMZM2G025387 or GRMZM2G028926 or GRMZM2G025387 or GRMZM2G340224 or GRMZM2G025387 or GRMZM2G171987 or GRMZM2G025387 or GRMZM2G133029 or GRMZM2G025387 or GRMZM2G047486 or GRMZM2G025387 or GRMZM2G350918 or GRMZM2G025387 or GRMZM2G024151 or GRMZM2G025387 or GRMZM2G180704 or GRMZM2G025387 or GRMZM2G063533 or GRMZM2G025387 or GRMZM2G155593 or GRMZM2G054152 or GRMZM2G150932 or GRMZM2G054152 or GRMZM2G062914 or GRMZM2G054152 or GRMZM2G314396 or GRMZM2G054152 or GRMZM2G035809 or GRMZM2G054152 or GRMZM2G028926 or GRMZM2G054152 or GRMZM2G340224 or GRMZM2G054152 or GRMZM2G171987 or GRMZM2G054152 or GRMZM2G133029 or GRMZM2G054152 or GRMZM2G047486 or GRMZM2G054152 or GRMZM2G350918 or GRMZM2G054152 or GRMZM2G024151 or GRMZM2G054152 or GRMZM2G180704 or GRMZM2G054152 or GRMZM2G063533 or GRMZM2G054152 or GRMZM2G155593 or GRMZM2G150932 or GRMZM2G062914 or GRMZM2G150932 or GRMZM2G314396 or GRMZM2G150932 or GRMZM2G035809 or GRMZM2G150932 or GRMZM2G028926 or GRMZM2G150932 or GRMZM2G340224 or GRMZM2G150932 or GRMZM2G171987 or GRMZM2G150932 or GRMZM2G133029 or GRMZM2G150932 or GRMZM2G047486 or GRMZM2G150932 or GRMZM2G350918 or GRMZM2G150932 or GRMZM2G024151 or GRMZM2G150932 or GRMZM2G180704 or GRMZM2G150932 or GRMZM2G063533 or GRMZM2G150932 or GRMZM2G155593 or GRMZM2G062914 or GRMZM2G314396 or GRMZM2G062914 or GRMZM2G035809 or GRMZM2G062914 or GRMZM2G028926 or GRMZM2G062914 or GRMZM2G340224 or GRMZM2G062914 or GRMZM2G171987 or GRMZM2G062914 or GRMZM2G133029 or GRMZM2G062914 or GRMZM2G047486 or GRMZM2G062914 or GRMZM2G350918 or GRMZM2G062914 or GRMZM2G024151 or GRMZM2G062914 or GRMZM2G180704 or GRMZM2G062914 or GRMZM2G063533 or GRMZM2G062914 or GRMZM2G155593 or GRMZM2G314396 or GRMZM2G035809 or GRMZM2G314396 or GRMZM2G028926 or GRMZM2G314396 or GRMZM2G340224 or GRMZM2G314396 or GRMZM2G171987 or GRMZM2G314396 or GRMZM2G133029 or GRMZM2G314396 or GRMZM2G047486 or GRMZM2G314396 or GRMZM2G350918 or GRMZM2G314396 or GRMZM2G024151 or GRMZM2G314396 or GRMZM2G180704 or GRMZM2G314396 or GRMZM2G063533 or GRMZM2G314396 or GRMZM2G155593 or GRMZM2G035809 or GRMZM2G028926 or GRMZM2G035809 or GRMZM2G340224 or GRMZM2G035809 or GRMZM2G171987 or GRMZM2G035809 or GRMZM2G133029 or GRMZM2G035809 or GRMZM2G047486 or GRMZM2G035809 or GRMZM2G350918 or GRMZM2G035809 or GRMZM2G024151 or GRMZM2G035809 or GRMZM2G180704 or GRMZM2G035809 or GRMZM2G063533 or GRMZM2G035809 or GRMZM2G155593 or GRMZM2G028926 or GRMZM2G340224 or GRMZM2G028926 or GRMZM2G171987 or GRMZM2G028926 or GRMZM2G133029 or GRMZM2G028926 or GRMZM2G047486 or GRMZM2G028926 or GRMZM2G350918 or GRMZM2G028926 or GRMZM2G024151 or GRMZM2G028926 or GRMZM2G180704 or GRMZM2G028926 or GRMZM2G063533 or GRMZM2G028926 or GRMZM2G155593 or GRMZM2G340224 or GRMZM2G171987 or GRMZM2G340224 or GRMZM2G133029 or GRMZM2G340224 or GRMZM2G047486 or GRMZM2G340224 or GRMZM2G350918 or GRMZM2G340224 or GRMZM2G024151 or GRMZM2G340224 or GRMZM2G180704 or GRMZM2G340224 or GRMZM2G063533 or GRMZM2G340224 or GRMZM2G155593 or GRMZM2G171987 or GRMZM2G133029 or GRMZM2G171987 or GRMZM2G047486 or GRMZM2G171987 or GRMZM2G350918 or GRMZM2G171987 or GRMZM2G024151 or GRMZM2G171987 or GRMZM2G180704 or GRMZM2G171987 or GRMZM2G063533 or GRMZM2G171987 or GRMZM2G155593 or GRMZM2G133029 or GRMZM2G047486 or GRMZM2G133029 or GRMZM2G350918 or GRMZM2G133029 or GRMZM2G024151 or GRMZM2G133029 or GRMZM2G180704 or GRMZM2G133029 or GRMZM2G063533 or GRMZM2G133029 or GRMZM2G155593 or GRMZM2G047486 or GRMZM2G350918 or GRMZM2G047486 or GRMZM2G024151 or GRMZM2G047486 or GRMZM2G180704 or GRMZM2G047486 or GRMZM2G063533 or GRMZM2G047486 or GRMZM2G155593 or GRMZM2G350918 or GRMZM2G024151 or GRMZM2G350918 or GRMZM2G180704 or GRMZM2G350918 or GRMZM2G063533 or GRMZM2G350918 or GRMZM2G155593 or GRMZM2G024151 or GRMZM2G180704 or GRMZM2G024151 or GRMZM2G063533 or GRMZM2G024151 or GRMZM2G155593 or GRMZM2G180704 or GRMZM2G063533 or GRMZM2G180704 or GRMZM2G155593 or GRMZM2G063533 or GRMZM2G155593

14. Nicotinamide-D-ribonucleotide amidohydrolase (R02322[c])
   H2O + Nicotinamide D-Ribonucleotide => Ammonia + Nicotinate D-Ribonucleotide  (cytosol)

15. Nicotinamide ribonucleotide phosphohydrolase (R02323[c])
   H2O + Nicotinamide D-Ribonucleotide => Orthophosphate + Nicotinamide_Ribose  (cytosol)
   Genes: GRMZM2G102404 or GRMZM2G037379

16. N-ribosylnicotinamide ribohydrolase (R01273[c])
   Nicotinamide_Ribose + H2O => D-Ribose + Niacinamide  (cytosol)